One subsystem of AGORA2 Escherichia coli MS 196 1, a genome-scale metabolic model of Escherichia coli MS 196 1, version 2.01: 16 reactions and 16 genes.

reaction | equation | compartment | EC | gene rule | PMID
ATP phosphoribosyltransferase | ATP + 5-Phospho-alpha-D-ribose 1-diphosphate → Diphosphate + 1-(5-Phosphoribosyl)-ATP | cytosol | 2.4.2.17 | 749548.3.259_1.peg | -
phosphoribosyl-ATP pyrophosphatase | H2O + 1-(5-Phosphoribosyl)-ATP → H+ + Diphosphate + 1-(5-Phosphoribosyl)-AMP | cytosol | 3.6.1.31 | 749548.3.252_5_4.peg | -
phosphoribosyl-AMP cyclohydrolase | H2O + 1-(5-Phosphoribosyl)-AMP → 1-(5-Phosphoribosyl)-5-[(5-phosphoribosylamino)methylideneamino]imidazole-4-carboxamide | cytosol | 3.5.4.19 | 749548.3.252_5_4.peg | -
1-(5-phosphoribosyl)-5-[(5-phosphoribosylamino)methylideneamino)imidazole-4-carboxamide isomerase | 1-(5-Phosphoribosyl)-5-[(5-phosphoribosylamino)methylideneamino]imidazole-4-carboxamide ⇌ 5-[(5-phospho-1-deoxyribulos-1-ylamino)methylideneamino]-1-(5-phosphoribosyl)imidazole-4-carboxamide | cytosol | 5.3.1.16 | 749548.3.254_6.peg | -
Imidazole-glycerol-3-phosphate synthase | L-glutamine + 5-[(5-phospho-1-deoxyribulos-1-ylamino)methylideneamino]-1-(5-phosphoribosyl)imidazole-4-carboxamide → 5-Amino-1-(5-Phospho-D-ribosyl)imidazole-4-carboxamide + D-erythro-1-(Imidazol-4-yl)glycerol 3-phosphate + L-glutamate + H+ | cytosol | 2.4.2.- | 749548.3.255_7.peg | -
imidazoleglycerol-phosphate dehydratase | D-erythro-1-(Imidazol-4-yl)glycerol 3-phosphate → H2O + 3-(Imidazol-4-yl)-2-oxopropyl phosphate | cytosol | 4.2.1.19 | 749548.3.256_11_8.peg | -
Histidinol-phosphate aminotransferase (EC 2.6.1.9) | 2-Oxoglutarate + L-Histidinol phosphate ⇌ L-glutamate + 3-(Imidazol-4-yl)-2-oxopropyl phosphate | cytosol | 2.6.1.9 | 749548.3.257_9.peg | -
formimidoylglutamase | N-Formimidoyl-L-glutamate + H2O + H+ → Formamide + L-glutamate | cytosol | 3.5.3.8 | HMPREF9551_RS15835 | -
histidinol-phosphatase | H2O + L-Histidinol phosphate → L-Histidinol + phosphate | cytosol | 3.1.3.15 | 749548.3.256_11_8.peg | -
histidinol dehydrogenase | H2O + L-Histidinol + 2 NAD+ → 3 H+ + L-histidine + 2 NADH | cytosol | 1.1.1.23 | 749548.3.258_15.peg | -
Histidine Decarboxylase | H+ + L-histidine → CO2 + Histamine | cytosol | 4.1.1.22, 4.1.1.28 | WP_001005586.1 or HMPREF9551_RS14400 | -
L-histidinol:NAD+ oxidoreductase | L-Histidinol + NAD+ ⇌ H+ + L-Histidinal + NADH | cytosol | - | (HMPREF9551_RS22675 or WP_001300981.1) or (WP_001300981.1 or HMPREF9551_RS22675) | -
L-histidinal:NAD+ oxidoreductase | H2O + L-Histidinal + NAD+ → 2 H+ + L-histidine + NADH | cytosol | - | (HMPREF9551_RS22675 or WP_001300981.1) or (HMPREF9551_RS22675 or WP_001300981.1) | -
Imidazole Acetaldeyde Dehydrogenase | H2O + imidazole-4-acetaldehyde + NAD+ → 2 H+ + imidazol-4-ylacetate + NADH | cytosol | 1.2.1.3 | WP_000183980.1 or WP_000153502.1 | -
iad[c] amidohydrolase | H2O + Indole-3-acetamide → indole-3-acetate + Ammonium | cytosol | 3.5.1.4 | HMPREF9551_RS22560 | -
N-Formyl-L-aspartate amidohydrolase | H2O + N-Formyl-L-aspartate ⇌ L-aspartate + Formate | cytosol | - | HMPREF9551_RS19550 | -

Genes: 749548.3.259_1.peg, HMPREF9551_RS15835, WP_001005586.1, HMPREF9551_RS14400, 749548.3.258_15.peg, HMPREF9551_RS22675, WP_001300981.1, 749548.3.256_11_8.peg, 749548.3.257_9.peg, 749548.3.255_7.peg, WP_000183980.1, WP_000153502.1, HMPREF9551_RS22560, HMPREF9551_RS19550, 749548.3.252_5_4.peg, 749548.3.254_6.peg

Subsystem: Histidine metabolism